One subsystem of Arnold2014_fum2_Cold_Loopless_tpt1 (HAHerrmann/FluxSamplingCol0Fum2), a genome-scale metabolic model of Arabidopsis thaliana: 4 reactions.

1. Amino acid composition
   Proline + Glutamate + Threonine + Glycine + Glutamine + Phenylalanine + Isoleucine + Methionine + Alanine + Arginine + Valine + Cysteine + Lysine + Asparagine + Leucine + Tyrosine + Histidine + Aspartate + Tryptophan + Serine ->  (cytosol) Closed in the default model.

2. Carbon limiting biomass
   1.30199 Succinate [mitochondrion] + 45.7267 Glutamine [cytosol] + 64.1977 Arginine [cytosol] + 207.461 Alanine [cytosol] + 77.5839 Fumarate [mitochondrion] + 33.8494 Glucose [cytosol] + 30.3798 Methionine [cytosol] + 14.6073 Ornithine [chloroplast] + 38.112 Malate [mitochondrion] + 90.6841 Aspartate [cytosol] + 0.58559 Adenosine triphosphate [cytosol] + 0.31189 Shikimate [chloroplast] + 779.97 Malonyl-acyl-carrier-protein [chloroplast] + 0.49638 Cytidine triphosphate [cytosol] + 131.213 Valine [cytosol] + 0.15305 GABA, 4-Aminobutyrate [cytosol] + 245.77 Glycine [cytosol] + 227.347 Starch, X+2 glucose units [chloroplast] + 27.9121 Cysteine [cytosol] + 14.7742 Fructose [cytosol] + 132.782 Serine [cytosol] + 0.61307 Uridine triphosphate [cytosol] + 363.883 Cellulose, 2 repeat units [cytosol] + 5.53164 Urea [mitochondrion] + 0.37141 2-Deoxyguanosine 5-triphosphate [cytosol] + 80.5717 Isoleucine [cytosol] + 0.69281 2-Deoxythymidine 5-triphosphate [cytosol] + 96.8832 Proline [cytosol] + 125.429 Threonine [cytosol] + 103.376 Glutamate [cytosol] + 0.40478 Guanosine triphosphate [cytosol] + 0.68091 2-Deoxyadenosine 5-triphosphate [cytosol] + 61.8204 Asparagine [cytosol] + 15.0859 Tryptophan [cytosol] + 142.422 Leucine [cytosol] + 0.40366 2-Deoxycytidine 5-triphosphate [cytosol] + 42.3346 Tyrosine [cytosol] + 2.27742 Maltose [cytosol] + 92.8976 Lysine [cytosol] + 45.3982 Sucrose [cytosol] + 59.6508 Phenylalanine [cytosol] + 29.8197 Histidine [cytosol] + 1.15818 Trehalose [cytosol] -> 779.97 Acyl-carrier protein [chloroplast] + 2673.89 H+, proton [chloroplast] Closed in the default model.

3. Nitrogen limiting biomass
   1.62992 Succinate [mitochondrion] + 84.1204 Glutamine [cytosol] + 142.535 Arginine [cytosol] + 351.016 Alanine [cytosol] + 11.5874 Fumarate [mitochondrion] + 23.5392 Glucose [cytosol] + 51.8182 Methionine [cytosol] + 9.64682 Ornithine [chloroplast] + 10.8986 Malate [mitochondrion] + 154.489 Aspartate [cytosol] + 0.62086 Adenosine triphosphate [cytosol] + 0.19059 Shikimate [chloroplast] + 826.957 Malonyl-acyl-carrier-protein [chloroplast] + 0.52628 Cytidine triphosphate [cytosol] + 222.618 Valine [cytosol] + 0.58323 GABA, 4-Aminobutyrate [cytosol] + 415.158 Glycine [cytosol] + 335.543 Starch, X+2 glucose units [chloroplast] + 47.3624 Cysteine [cytosol] + 10.6691 Fructose [cytosol] + 224.023 Serine [cytosol] + 0.65 Uridine triphosphate [cytosol] + 363.883 Cellulose, 2 repeat units [cytosol] + 10.3653 Urea [mitochondrion] + 0.39378 2-Deoxyguanosine 5-triphosphate [cytosol] + 136.842 Isoleucine [cytosol] + 0.73455 2-Deoxythymidine 5-triphosphate [cytosol] + 164.003 Proline [cytosol] + 204.616 Threonine [cytosol] + 176.895 Glutamate [cytosol] + 0.42916 Guanosine triphosphate [cytosol] + 0.72193 2-Deoxyadenosine 5-triphosphate [cytosol] + 110.85 Asparagine [cytosol] + 26.6481 Tryptophan [cytosol] + 241.743 Leucine [cytosol] + 0.42798 2-Deoxycytidine 5-triphosphate [cytosol] + 71.7365 Tyrosine [cytosol] + 5.37965 Maltose [cytosol] + 159.107 Lysine [cytosol] + 87.0151 Sucrose [cytosol] + 101.656 Phenylalanine [cytosol] + 50.5994 Histidine [cytosol] + 2.82436 Trehalose [cytosol] -> 826.957 Acyl-carrier protein [chloroplast] + 5581.92 H+, proton [chloroplast] Closed in the default model.

4. Light limiting biomass
   0.98709 Succinate [mitochondrion] + 51.2643 Glutamine [cytosol] + 74.6825 Arginine [cytosol] + 230.671 Alanine [cytosol] + 67.2073 Fumarate [mitochondrion] + 18.4787 Glucose [cytosol] + 33.615 Methionine [cytosol] + 1.58654 Ornithine [chloroplast] + 50.9964 Malate [mitochondrion] + 101.038 Aspartate [cytosol] + 0.58559 Adenosine triphosphate [cytosol] + 0.37924 Shikimate [chloroplast] + 779.97 Malonyl-acyl-carrier-protein [chloroplast] + 0.49638 Cytidine triphosphate [cytosol] + 146.269 Valine [cytosol] + 0.09401 GABA, 4-Aminobutyrate [cytosol] + 273.483 Glycine [cytosol] + 294.862 Starch, X+2 glucose units [chloroplast] + 31.1176 Cysteine [cytosol] + 12.0349 Fructose [cytosol] + 147.499 Serine [cytosol] + 0.61307 Uridine triphosphate [cytosol] + 363.883 Cellulose, 2 repeat units [cytosol] + 2.84043 Urea [mitochondrion] + 0.37141 2-Deoxyguanosine 5-triphosphate [cytosol] + 89.8269 Isoleucine [cytosol] + 0.69281 2-Deoxythymidine 5-triphosphate [cytosol] + 108.037 Proline [cytosol] + 136.683 Threonine [cytosol] + 116.394 Glutamate [cytosol] + 0.40478 Guanosine triphosphate [cytosol] + 0.68091 2-Deoxyadenosine 5-triphosphate [cytosol] + 70.5431 Asparagine [cytosol] + 16.871 Tryptophan [cytosol] + 158.771 Leucine [cytosol] + 0.40366 2-Deoxycytidine 5-triphosphate [cytosol] + 47.0292 Tyrosine [cytosol] + 2.60958 Maltose [cytosol] + 103.594 Lysine [cytosol] + 30.6684 Sucrose [cytosol] + 66.6617 Phenylalanine [cytosol] + 33.2443 Histidine [cytosol] + 0.57736 Trehalose [cytosol] -> 779.97 Acyl-carrier protein [chloroplast] + 3125.54 H+, proton [chloroplast] Closed in the default model.

Subsystem: biomass reaction